Glycerophospholipid metabolism in an organism or community that the file does not name
Subsystem of MEint3163 (celawson87/reverseEcology), a genome-scale metabolic model of an organism or community that the file does not name. It holds 4 reactions and 4 genes.
The model file names no subsystems; reactions are grouped by the subsystem or pathway that their identifiers have in BiGG, VMH, KEGG or MetaCyc, so a group may be only a fragment of its pathway.

reaction | equation | compartment | EC | gene rule | PMID
rxn01073_c: sn-Glycero-3-phosphoethanolamine glycerophosphohydrolase | H2O + Glycerophosphoethanolamine → Glycerol-3-phosphate + Aminoethanol | cytosol | 3.1.4.2, 3.1.4.46 | MEint3163_CDS_3395 or MEint3163_CDS_2553 or MEint3163_CDS_3668 | -
rxn00612_c: sn-Glycerol-3-phosphate:NADP+ 2-oxidoreductase | NADP + Glycerol-3-phosphate ⇌ NADPH + H+ + Glycerone-phosphate | cytosol | 1.1.1.94 | MEint3163_CDS_2872 | -
rxn00611_c: sn-Glycerol-3-phosphate:NAD+ 2-oxidoreductase | NAD + Glycerol-3-phosphate ⇌ NADH + H+ + Glycerone-phosphate | cytosol | 1.1.1.8, 1.1.1.94 | MEint3163_CDS_2872 | -
rxn00758_c: sn-Glycero-3-phosphocholine glycerophosphohydrolase | H2O + Glycerophosphocholine → Glycerol-3-phosphate + Choline | cytosol | 3.1.4.2, 3.1.4.46 | MEint3163_CDS_3395 or MEint3163_CDS_2553 or MEint3163_CDS_3668 | -